# Teichoic acid biosynthesis - Aeromonas salmonicida O23A
KEGG pathway aeo00552
Organism: Aeromonas salmonicida O23A (Prokaryotes > Bacteria > other Gammaproteobacteria > Aeromonas)
Projected from a reference pathway through KEGG orthologs, so not all of it need apply to this organism.
Class: Metabolism > Glycan biosynthesis and metabolism

Teichoic acids (TAs) are a class of cell surface glycopolymers found in the cell wall of Gram-positive bacteria. They are anionic polymers consisting of glycerol phosphate (GroP) or ribitol phosphate (RboP) repeat units linked by phosphodiester bonds. There are two types of teichoic acids: wall teichoic acid (WTA), which is attached to peptidoglycan by a disaccharide linkage unit, and lipoteichoic acid (LTA), which is attached to the plasma membrane by the Glc-DAG anchor. The repat units of both WTA and LTA may further be modified by glycosyl residues and/or D-alanine esters, generating structural variations.

[Reactions]
di-trans,poly-cis-Undecaprenyl diphosphate => di-trans,poly-cis-Undecaprenyl phosphate. di-trans,poly-cis-Undecaprenyl diphosphate + H2O <=> di-trans,poly-cis-Undecaprenyl phosphate + Orthophosphate (R05627, EC 3.6.1.27). Catalysed by undecaprenyl-diphosphatase: O23A_p3908; undecaprenyl-diphosphatase: O23A_p2781.
UDP-N-acetyl-alpha-D-glucosamine => UDP-2-acetamido-4-dehydro-2,6-dideoxyglucose. UDP-N-acetyl-alpha-D-glucosamine <=> UDP-2-acetamido-4-dehydro-2,6-dideoxyglucose + H2O (R10266, EC 4.2.1.135). Catalysed by UDP-N-acetylglucosamine 4,6-dehydratase: O23A_p0669.

[Compounds on the reference map, across all species]
UDP-N-acetyl-alpha-D-glucosamine; Choline; D-Alanine; CDP-choline; Phosphatidylglycerol; CDP-glycerol; Choline phosphate; 1,2-Diacyl-sn-glycerol; CDP-ribitol; di-trans,poly-cis-Undecaprenyl diphosphate; UDP-2-acetamido-4-dehydro-2,6-dideoxyglucose; di-trans,poly-cis-Undecaprenyl phosphate; N-Acetyl-beta-D-mannosaminyl-(1->4)-N-acetyl-alpha-D-glucosaminyl-diphospho-ditrans,octacis-undecaprenol; UDP-D-glucose; UDP-D-galactose; UDP-N-acetyl-D-glucosamine; UDP-N-acetyl-D-galactosamine; UDP-N-acetyl-D-mannosamine; beta-GlcNAc-P-undecaprenol; N-Acetyl-alpha-D-glucosaminyl-diphospho-ditrans,octacis-undecaprenol; 4-O-[(2R)-1-Glycerophospho]-N-acetyl-beta-D-mannosaminyl-(1->4)-N-acetyl-alpha-D-glucosaminyl-diphospho-ditrans,octacis-undecaprenol; PolyGroP-WTA; alpha-Glycosylated WTA; Und-PP-GlcNAc-ManNAc-GroP-RboP; PolyRboP-WTA; beta-Glycosylated WTA; (Ala)1 (Glc)1 (GlcNAc)1 (Gro)1 (ManNAc)1 (Rib-ol)2 (*)1 (P)3 (PP-Und)1; (GlcNAc)1 (Gro)2 (ManNAc)1 (P)2 (PP-Und)1; (GlcNAc)1 (Gro)2 (ManNAc)1 (Rib-ol)1 (*)1 (P)3 (PP-Und)1; alpha-O-GlcNAcylated WTA; (Ala)1 (GlcNAc)2 (Gro)2 (ManNAc)1 (Rib-ol)1 (*)1 (P)3 (PP-Und)1; beta-O-GlcNAcylated WTA; (Ala)1 (GlcNAc)2 (Gro)2 (ManNAc)1 (Rib-ol)1 (*)1 (P)3 (PP-Und)1; (GlcNAc)2 (Gro)2 (ManNAc)1 (Rib-ol)1 (*)1 (P)3 (PP-Und)1; (Ala)1 (GlcNAc)2 (Gro)2 (ManNAc)1 (Rib-ol)1 (*)1 (P)3 (PP-Und)1; (Ala)1 (Glc)1 (GlcNAc)1 (Gro)2 (ManNAc)1 (*)1 (P)2 (PP-Und)1; beta-Glc-DAG; Glc2-DAG; GroP-Glc2DAG; Polyglycerolphosphate lipoteichoic acid; (DAG)1 (Glc)2 (GlcNAc)1 (Gro)2 (*)1 (P)2; (Ala)1 (DAG)1 (Glc)2 (GlcNAc)1 (Gro)2 (*)1 (P)2; alpha-Glc-DAG; GalGlc-DAG; GroP-Gal-Glc-DAG; Polyglycerolphosphate lipoteichoic acid; Und-P-Gal; (DAG)1 (Gal)2 (Glc)1 (Gro)2 (*)1 (P)2; (Ala)1 (DAG)1 (Gal)2 (Glc)1 (Gro)2 (*)1 (P)2; UDP-AATGal; (FucNAc4N)1 (PP-Und)1; (FucNAc4N)1 (Glc)1 (PP-Und)1; (FucNAc4N)1 (Glc)1 (Rib-ol)1 (P)1 (PP-Und)1; (FucNAc4N)1 (GalNAc)1 (Glc)1 (Rib-ol)1 (P)1 (PP-Und)1; (FucNAc4N)1 (GalNAc)2 (Glc)1 (Rib-ol)1 (P)1 (PP-Und)1; (Cho)1 (FucNAc4N)1 (GalNAc)2 (Glc)1 (Rib-ol)1 (P)2 (PP-Und)1; (Cho)2 (FucNAc4N)1 (GalNAc)2 (Glc)1 (Rib-ol)1 (P)3 (PP-Und)1; (Cho)4 (FucNAc4N)2 (GalNAc)4 (Glc)2 (Rib-ol)2 (*)1 (P)6 (PP-Und)1; (Cho)4 (DAG)1 (FucNAc4N)2 (GalNAc)4 (Glc)3 (Rib-ol)2 (*)1 (P)6

[Related pathways]
Glycerolipid metabolism; Terpenoid backbone biosynthesis
